Path2Models BMID000000140248: Taurine and hypotaurine metabolism
Organism: Streptomyces coelicolor (strain ATCC BAA-471 / A3(2) / M145)
11 reactions and 21 genes.
The model assigns no subsystems; reactions are grouped by the KEGG pathway of their KEGG reaction, so a group may be only a fragment of its pathway. Arrows are two-way because the pipeline did not curate directions.

1. L-Alanine:NAD+ oxidoreductase (deaminating), EC 1.4.1.1
   H2O + L-alanine zwitterion + NAD(+) <=> H(+) + NADH(2-) + NH4(+) + pyruvate  (intracellular)
   Genes: SCO1773 or SCO6222 or MetaCyc_SCO1773_MONOMER

2. L-glutamate:NAD+ oxidoreductase (deaminating), EC 1.4.1.2, 1.4.1.3, 1.4.1.4
   H2O + NAD(+) + L-glutamate <=> H(+) + NADH(2-) + NH4(+) + 2-oxoglutarate  (intracellular)
   Genes: SCO2999 or SCO4683 or SCO1977 or SCO2025 or SCO2026

3. Taurine, 2-oxoglutarate:O2 oxidoreductase (sulfite-forming), EC 1.14.11.17
   CO(2) + ammonioacetaldehyde + succinate(2-) + HSO(3)(-) <=> 2-oxoglutarate + taurine + dioxygen  (intracellular)
   Genes: SCO7357 or SCO7507

4. taurine:2-oxoglutarate aminotransferase, EC 2.6.1.55
   2-oxoglutarate + taurine <=> sulfoacetaldehyde + L-glutamate  (intracellular)
   Genes: SCO3622

5. L-Cysteine:oxygen oxidoreductase, EC 1.13.11.20
   H(+) + 3-sulfino-L-alanine <=> dioxygen + L-cysteine zwitterion  (intracellular)
   Genes: MetaCyc_SCO5772_MONOMER or MetaCyc_SCO3035_MONOMER

6. 3-Sulfo-L-alanine carboxy-lyase (taurine-forming), EC 4.1.1.-, 4.1.1.15, 4.1.1.29
   H(+) + L-cysteate(1-) <=> CO(2) + taurine  (intracellular)
   Genes: SCO3416

7. 3-Sulfino-L-alanine carboxy-lyase, EC 4.1.1.15, 4.1.1.29
   H(+) + 3-sulfino-L-alanine <=> CO(2) + hypotaurine zwitterion  (intracellular)
   Genes: SCO3416

8. hypotaurine:NAD+ oxidoreductase, EC 1.8.1.3
   H2O + hypotaurine zwitterion + NAD(+) <=> H(+) + NADH(2-) + taurine  (intracellular)

9. (5-L-glutamyl)-peptide:taurine 5-glutamyltransferase, EC 2.3.2.2
   taurine + (5-L-Glutamyl)-peptide <=> a peptide + 5-Glutamyl-taurine  (intracellular)
   Genes: SCO5945 or SCO6407 or SCO6444

10. acetyl-CoA:phosphate acetyltransferase, EC 2.3.1.8
   CoA + acetyl phosphate(2-) <=> acetyl-CoA(4-) + phosphate  (intracellular)
   Genes: SCO5425 or MetaCyc_SCO5425_MONOMER

11. ATP:acetate phosphotransferase, EC 2.7.2.1, 2.7.2.15
   acetyl phosphate(2-) + ADP <=> acetate + ATP  (intracellular)
   Genes: SCO5424 or MetaCyc_SCO5424_MONOMER